Model Exported from COBRA Toolbox (hongzhonglu/yeast_GEM_multi_omics_analysis): Tyrosine metabolism
Organism: Saccharomyces cerevisiae S288C
10 reactions and 7 genes.

- H+ + indol-3-ylacetaldehyde + NADH -> NAD + tryptophol in the cytoplasm. aldehyde dehydrogenase (tryptophol, NAD), encoded by ADH5 or SFA1 or ADH1.
- H+ + indol-3-ylacetaldehyde + NADH -> NAD + tryptophol in the cytoplasm. aldehyde dehydrogenase (tryptophol, NAD), encoded by ADH4 or ADH3.
- formaldehyde + glutathione + NAD -> H+ + NADH + S-formylglutathione in the cytoplasm. formaldehyde dehydrogenase, encoded by SFA1.
- 3-(4-hydroxyphenyl)pyruvate + L-glutamate <-> 2-oxoglutarate + L-tyrosine in the cytoplasm. tyrosine transaminase, encoded by ARO8.
- 3-(4-hydroxyphenyl)pyruvate + L-glutamate -> 2-oxoglutarate + L-tyrosine in the cytoplasm. tyrosine transaminase, encoded by AAT2.
- H2O + O(4)-phospho-L-tyrosine -> L-tyrosine + phosphate in the cytoplasm. acid phosphatase / phosphotransferase, no gene assigned.
- 3-(4-hydroxyphenyl)pyruvate + oxygen -> CO2 + homogentisate in the cytoplasm. 4-Hydroxyphenylpyruvate:oxygen oxidoreductase (hydroxylating,decarboxylating), no gene assigned.
- oxygen + homogentisate -> H+ + 4-maleylacetoacetate in the cytoplasm. Homogentisate:oxygen 1,2-oxidoreductase (decyclizing), no gene assigned.
- 4-maleylacetoacetate -> 4-fumarylacetoacetate in the cytoplasm. 4-Maleylacetoacetate cis-trans-isomerase, no gene assigned.
- H2O + 4-fumarylacetoacetate -> fumarate + H+ + acetoacetate in the cytoplasm. 4-fumarylacetoacetate fumarylhydrolase, no gene assigned.